Glutathione metabolism in an organism or community that the file does not name
Subsystem of Model Exported from COBRA Toolbox (emilpaulitz/PCM), a genome-scale metabolic model of an organism or community that the file does not name. It holds 7 reactions and 7 genes.

reaction | equation | compartment | EC | gene rule | PMID
R00267: Isocitrate:NADP+ oxidoreductase (decarboxylating) | Nicotinamide adenine dinucleotide phosphate + Isocitrate ⇌ Nicotinamide adenine dinucleotide phosphate - reduced + CO2, carbon dioxide + alpha-Ketoglutarate, 2-Oxoglutarate | chloroplast | 1.1.1.42 | EZV62_019945 or lcl_VAHF01000009.1_prot_TXG54689.1_1176 | -
R00251: 5-oxo-L-proline amidohydrolase (ATP-hydrolysing) | 2 H2O, water + Adenosine 5-triphosphate + 5-Oxoproline → Adenosine 5-diphosphate + Orthophosphate + Glutamate + 2 H+, proton | chloroplast | 3.5.2.9 | Potri.017G124400 or Potri.004G091000 | -
R00894: L-glutamate:L-cysteine gamma-ligase (ADP-forming) | Adenosine 5-triphosphate + Glutamate + Cysteine → Adenosine 5-diphosphate + Orthophosphate + gamma-L-Glutamyl-L-cysteine | chloroplast | 6.3.2.2 | EZV62_023037 | -
R00497: gamma-L-glutamyl-L-cysteine:glycine ligase (ADP-forming) | Adenosine 5-triphosphate + Glycine + gamma-L-Glutamyl-L-cysteine → Adenosine 5-diphosphate + Orthophosphate + Glutathione + 2 H+, proton | chloroplast | 6.3.2.3 | - | -
R00494: glutathione gamma-glutamylaminopeptidase | H2O, water + Glutathione → Glutamate + Cys-Gly | chloroplast | 3.4.19.13 | unknown gene | -
R00899: L-cysteinylglycine dipeptidase | H2O, water + Cys-Gly → Glycine + Cysteine | chloroplast | 3.4.11.1, 3.4.11.2, 3.4.11.23, 3.4.13.- | EZV62_012110 | -
R00115: glutathione:NADP+ oxidoreductase | Nicotinamide adenine dinucleotide phosphate - reduced + H+, proton + Glutathione disulfide → Nicotinamide adenine dinucleotide phosphate + 2 Glutathione | chloroplast | 1.8.1.7 | EZV62_010748 | -